MetaCyc:adenosine ribonucleotides de novo biosynthesis in Arabidopsis thaliana
Subsystem of Model Exported from COBRA Toolbox (emilpaulitz/PCM), a genome-scale metabolic model of Arabidopsis thaliana. It holds 3 reactions.

1. IMP_L-Aspartate ligase (IMPAL_h), EC 6.3.4.4
   Guanosine triphosphate + Aspartate + Inosine 5-Monophosphate → Orthophosphate + Guanosine diphosphate + 2 H+, proton + adenylo-succinate  (chloroplast)

2. N6-(1,2-dicarboxyethyl)AMP AMP-lyase (fumarate-forming) (R01083), EC 4.3.2.2
   adenylo-succinate → Adenosine 5-monophosphate + Fumarate  (chloroplast)

3. ATP:AMP phosphotransferase (R00127), EC 2.7.4.3
   Adenosine 5-triphosphate + Adenosine 5-monophosphate ⇌ 2 Adenosine 5-diphosphate  (chloroplast)